A KEGG organism pathway
Organism: Gordonia sp. 135 (Prokaryotes > Bacteria > Actinomycetota > Gordonia)
The steps and any description are KEGG's general ones. This genome's genes are matched to them by orthology.
Only part of this genome's gene assignments is listed here.

[Reaction sequence 1]
Step 1: L-Glutamate => 4-Aminobutanoate. L-Glutamate <=> 4-Aminobutanoate + CO2 (R00261, EC 4.1.1.15). Catalysed by glutamate decarboxylase: GKZ92_01825.
Step 2: 4-Aminobutanoate <=> Succinate semialdehyde. 4-Aminobutanoate + 2-Oxoglutarate <=> Succinate semialdehyde + L-Glutamate (R01648, EC 2.6.1.19). Catalysed by 4-aminobutyrate aminotransferase: GKZ92_19320.
Step 3: Succinate semialdehyde => Succinate. Succinate semialdehyde + NAD+ + H2O <=> Succinate + NADH + H+ (R00713, EC 1.2.1.16). Catalysed by succinate-semialdehyde dehydrogenase / glutarate-semialdehyde dehydrogenase: GKZ92_00945, GKZ92_04560, GKZ92_10725, GKZ92_19330. Alternatively: Succinate semialdehyde + NADP+ + H2O <=> Succinate + NADPH + H+ (R00714, EC 1.2.1.16, 1.2.1.79). Catalysed by succinate-semialdehyde dehydrogenase / glutarate-semialdehyde dehydrogenase: GKZ92_00945, GKZ92_04560, GKZ92_10725, GKZ92_19330.

[Further reactions]
L-Glutamate <=> Ammonia + 2-Oxoglutarate. L-Glutamate + NAD+ + H2O <=> 2-Oxoglutarate + Ammonia + NADH + H+ (R00243, EC 1.4.1.2). Catalysed by glutamate dehydrogenase: GKZ92_14065.
L-Glutamate <=> Ammonia + 2-Oxoglutarate. L-Glutamate + NADP+ + H2O <=> 2-Oxoglutarate + Ammonia + NADPH + H+ (R00248, EC 1.4.1.13, 1.4.1.4). Catalysed by glutamate dehydrogenase (NADP+): GKZ92_10700; glutamate synthase (NADPH) large chain: gltB (GKZ92_00910), gltB (GKZ92_09445); glutamate synthase (NADPH) small chain: gltD (GKZ92_00915), gltD (GKZ92_09450).
L-Glutamine + 2-Oxoglutarate => L-Glutamate. 2 L-Glutamate + NADP+ <=> L-Glutamine + 2-Oxoglutarate + NADPH + H+ (R00114, EC 1.4.1.13). Catalysed by glutamate synthase (NADPH) large chain: gltB; glutamate synthase (NADPH) small chain: gltD.
L-Glutamate => L-Glutamine. ATP + L-Glutamate + Ammonia <=> ADP + Orthophosphate + L-Glutamine (R00253, EC 6.3.1.2). Catalysed by glutamine synthetase: GKZ92_06235, glnA (GKZ92_14800), glnA (GKZ92_14830), GKZ92_15625, GKZ92_22060, glnT (GKZ92_22490).
L-Glutamine => Ammonia + L-Glutamate. L-Glutamine + H2O <=> L-Glutamate + Ammonia (R00256, EC 3.5.1.2, 6.3.5.5). Catalysed by glutaminase: glsA (GKZ92_05150), glsA (GKZ92_09095); carbamoyl-phosphate synthase large subunit: carB (GKZ92_12385); carbamoyl-phosphate synthase small subunit: carA (GKZ92_12390); phosphoribosylformylglycinamidine synthase subunit PurQ / glutaminase: purQ (GKZ92_03640).
L-Glutamine => Carbamoyl phosphate. 2 ATP + L-Glutamine + HCO3- + H2O <=> 2 ADP + Orthophosphate + L-Glutamate + Carbamoyl phosphate (R00575, EC 6.3.5.5). Catalysed by carbamoyl-phosphate synthase large subunit: carB; carbamoyl-phosphate synthase small subunit: carA.
L-Glutamine => D-Glucosamine 6-phosphate. L-Glutamine + D-Fructose 6-phosphate <=> L-Glutamate + D-Glucosamine 6-phosphate (R00768, EC 2.6.1.16). Catalysed by glutamine---fructose-6-phosphate transaminase (isomerizing): glmS (GKZ92_07985).
L-Glutamine => 5-Phosphoribosylamine. 5-Phosphoribosylamine + Diphosphate + L-Glutamate <=> L-Glutamine + 5-Phospho-alpha-D-ribose 1-diphosphate + H2O (R01072, EC 2.4.2.14). Catalysed by amidophosphoribosyltransferase: GKZ92_04105.
(S)-1-Pyrroline-5-carboxylate <=> L-Glutamate. (S)-1-Pyrroline-5-carboxylate + NAD+ + 2 H2O <=> L-Glutamate + NADH + H+ (R00707, EC 1.2.1.88). Catalysed by 1-pyrroline-5-carboxylate dehydrogenase: pruA (GKZ92_06225).
(S)-1-Pyrroline-5-carboxylate <=> L-Glutamate. (S)-1-Pyrroline-5-carboxylate + NADP+ + 2 H2O <=> L-Glutamate + NADPH + H+ (R00708, EC 1.2.1.88). Catalysed by 1-pyrroline-5-carboxylate dehydrogenase: pruA.
L-Alanine <=> Pyruvate. L-Alanine + 2-Oxoglutarate <=> Pyruvate + L-Glutamate (R00258, EC 2.6.1.2). Catalysed by alanine-synthesizing transaminase: GKZ92_20635.
Pyruvate => L-Alanine. L-Alanine + NAD+ + H2O <=> Pyruvate + Ammonia + NADH + H+ (R00396, EC 1.4.1.1). Catalysed by alanine dehydrogenase: ald (GKZ92_13320).
L-Aspartate => Oxaloacetate. L-Aspartate + H2O + Oxygen <=> Oxaloacetate + Ammonia + Hydrogen peroxide (R00357, EC 1.4.3.16). Catalysed by L-aspartate oxidase: nadB (GKZ92_21630).
L-Asparagine => L-Aspartate. L-Asparagine + H2O <=> L-Aspartate + Ammonia (R00485, EC 3.5.1.1). Catalysed by L-asparaginase: GKZ92_14400.
L-Aspartate <=> L-Asparagine. ATP + L-Aspartate + L-Glutamine + H2O <=> AMP + Diphosphate + L-Asparagine + L-Glutamate (R00578, EC 6.3.5.4). Catalysed by asparagine synthase (glutamine-hydrolysing): asnB (GKZ92_14715), GKZ92_18045.
L-Aspartate => N6-(1,2-Dicarboxyethyl)-AMP. GTP + IMP + L-Aspartate <=> GDP + Orthophosphate + N6-(1,2-Dicarboxyethyl)-AMP (R01135, EC 6.3.4.4). Catalysed by adenylosuccinate synthase: GKZ92_19240.
N6-(1,2-Dicarboxyethyl)-AMP => Fumarate. N6-(1,2-Dicarboxyethyl)-AMP <=> Fumarate + AMP (R01083, EC 4.3.2.2). Catalysed by adenylosuccinate lyase: GKZ92_03600.
L-Aspartate => N-Carbamoyl-L-aspartate. Carbamoyl phosphate + L-Aspartate <=> Orthophosphate + N-Carbamoyl-L-aspartate (R01397, EC 2.1.3.2). Catalysed by aspartate carbamoyltransferase catalytic subunit: GKZ92_12405.
L-Aspartate => N-(L-Arginino)succinate. ATP + L-Citrulline + L-Aspartate <=> AMP + Diphosphate + N-(L-Arginino)succinate (R01954, EC 6.3.4.5). Catalysed by argininosuccinate synthase: GKZ92_10015.
N-(L-Arginino)succinate => Fumarate. N-(L-Arginino)succinate <=> Fumarate + L-Arginine (R01086, EC 4.3.2.1). Catalysed by argininosuccinate lyase: argH (GKZ92_10020).

This pathway is Alanine, aspartate and glutamate metabolism - Gordonia sp. 135.
KEGG pathway god00250
Class: Metabolism > Amino acid metabolism

[Modules complete in this genome]
GABA (gamma-Aminobutyrate) shunt (M00027)
